One subsystem of AGORA 1.03 Enterococcus gallinarum EG2, a genome-scale metabolic model of Enterococcus gallinarum EG2: 13 reactions and 14 genes.

1. 3,4-Dihydroxy-2-butanone-4-phosphate synthase, EC 4.1.99.12
   D-ribulose 5-phosphate(2-) → 3,4-dihydroxy-2-butanone 4-phosphate + Formate + proton  (cytosol)
   Genes: 565653.4.peg.120

2. riboflavin synthase, EC 2.5.1.78, 2.5.1.9
   4-(1-D-Ribitylamino)-5-aminouracil + 3,4-dihydroxy-2-butanone 4-phosphate → 6,7-Dimethyl-8-(1-D-ribityl)lumazine + 2 Water + hydrogenphosphate  (cytosol)
   Genes: 565653.4.peg.121

3. riboflavin synthase, EC 2.5.1.9
   2 6,7-Dimethyl-8-(1-D-ribityl)lumazine → 4-(1-D-Ribitylamino)-5-aminouracil + Riboflavin  (cytosol)
   Genes: 565653.4.peg.119

4. flavin reductase (NAD), EC 1.5.1.36, 1.5.1.41
   proton + Nicotinamide adenine dinucleotide - reduced + Riboflavin → Nicotinamide adenine dinucleotide + Reduced riboflavin  (cytosol)
   Genes: g.2381.peg.2850

5. Riboflavin Kinase, EC 2.7.1.26
   ATP + Riboflavin → ADP + FMN + proton  (cytosol)
   Genes: 565653.4.peg.10

6. FMN Adenylyltransferase, EC 2.7.7.2
   ATP + FMN + proton → Flavin adenine dinucleotide oxidized + Diphosphate  (cytosol)
   Genes: 565653.4.peg.10

7. Ferroxidase, EC 1.16.3.1
   4 Fe2+ + 4 proton + O2 → 4 Fe3+ + 2 Water  (cytosol)
   Genes: g.2381.peg.1695 or g.2381.peg.2066 or g.2381.peg.2523

8. GTP cyclohydrolase II
   GTP + 3 Water → 2,5-Diamino-6-hydroxy-4-(5-phosphoribosylamino)-pyrimidine + Formate + 2 proton + Diphosphate  (cytosol)
   Genes: g.2381.peg.844

9. diaminohydroxyphosphoribosylaminopyrimidine deaminase
   2,5-Diamino-6-hydroxy-4-(5-phosphoribosylamino)-pyrimidine + Water + proton → 5-Amino-6-(5-phosphoribosylamino)uracil + Ammonium  (cytosol)
   Genes: ((g.2381.peg.555) and (g.2381.peg.555)) or ((g.2381.peg.2681))

10. 5-amino-6-(5-phosphoribosylamino)uracil reductase, EC 1.1.1.193
   5-Amino-6-(5-phosphoribosylamino)uracil + proton + Nicotinamide adenine dinucleotide phosphate - reduced → 5-Amino-6-(5-phosphoribitylamino)uracil + Nicotinamide adenine dinucleotide phosphate  (cytosol)
   Genes: 565653.4.peg.118

11. GTP cyclohydrolase II (25drapp), EC 3.5.4.25
   GTP + 3 Water → 2,5-Diamino-6-(ribosylamino)-4-(3H)-pyrimidinone 5-phosphate + Formate + 2 proton + Diphosphate  (cytosol)
   Genes: 565653.4.peg.120

12. diaminohydroxyphosphoribosylaminopryrimidine deaminase (25drapp), EC 3.5.4.26
   2,5-Diamino-6-(ribosylamino)-4-(3H)-pyrimidinone 5-phosphate + Water + proton → 5-Amino-6-(5-phosphoribosylamino)uracil + Ammonium  (cytosol)
   Genes: 565653.4.peg.118

13. GTP diphosphokinase, EC 2.7.6.5
   ATP + GTP → AMP + Guanosine 3-diphosphate 5-triphosphate + proton  (cytosol)
   Genes: ((g.2381.peg.1451)) or ((g.2381.peg.587))

Subsystem: Vitamin B2 metabolism